Paracoccus_denitrificans (SergioBordel/ModelParacoccus): Tryptophan metabolism
Organism: Paracoccus denitrificans
7 reactions and 6 genes.
The model file names no subsystems; reactions are grouped by the subsystem or pathway that their identifiers have in BiGG, VMH, KEGG or MetaCyc, so a group may be only a fragment of its pathway.

1. N-Formyl-L-kynurenine amidohydrolase, EC 3.5.1.9
   H2O + N-Formylkynurenine <-> Formate + H+ + L-Kynurenine  (cytosol_0)
   Genes: 6666666.653812.peg.3489

2. rxn03366, EC 1.2.1.-
   H2O + NADP + 5-(2'-Formylethyl)-4,6-dihydroxypicolinate <-> NADPH + 2 H+ + 5-(2'-Carboxyethyl)-4,6-dihydroxypicolinate  (cytosol_0)
   Genes: 6666666.653812.peg.2858 or 6666666.653812.peg.2858

3. rxn03365, EC 1.2.1.-
   H2O + NAD + 5-(2'-Formylethyl)-4,6-dihydroxypicolinate <-> NADH + 2 H+ + 5-(2'-Carboxyethyl)-4,6-dihydroxypicolinate  (cytosol_0)
   Genes: 6666666.653812.peg.2858 or 6666666.653812.peg.2858

4. L tryptophan indole lyase deaminating pyruvate forming, EC 4.1.99.1
   H2O + L-Tryptophan -> NH3 + Pyruvate + indol  (cytosol_0)

5. 3-Hydroxy-L-kynurenine hydrolase, EC 3.7.1.3
   H2O + 3-Hydroxy-L-kynurenine -> L-Alanine + H+ + 3-Hydroxyanthranilate  (cytosol_0)
   Genes: 6666666.653812.peg.2692

6. Hydorogen-peroxide:hydrogen-peroxide oxidoreductase, EC 1.11.1.21, 1.11.1.6
   4 O2 + 2 3-Hydroxyanthranilate <-> 2 H2O2 + 2 H+ + 2 O2- + Cinnavalininate  (cytosol_0)

7. Indole-3-acetamide amidohydrolase, EC 3.5.1.4
   H2O + Indole-3-acetamide -> NH3 + Indoleacetate  (cytosol_0)
   Genes: (6666666.653812.peg.2656 or 6666666.653812.peg.3937) or 6666666.653812.peg.3154